Vitamin B6 metabolism in Lactobacillus acidophilus
Subsystem of Lactobacillus acidophilus strain MN-BM-F01 (Tjmoutinho/Lactobacillus), a genome-scale metabolic model of Lactobacillus acidophilus. It holds 7 reactions and 6 genes.
The model file names no subsystems; reactions are grouped by the subsystem or pathway that their identifiers have in BiGG, VMH, KEGG or MetaCyc, so a group may be only a fragment of its pathway.

1. D-erythrose 4-phosphate:NAD+ oxidoreductase, EC 1.2.1.72
   H2O + NAD + D-Erythrose4-phosphate → NADH + 2 H+ + 4-Phosphoerythronate  (cytosol)
   Genes: 1579__SBML_DOT!SBML_DOT__peg_._603

2. ATP:pyridoxal 5'-phosphotransferase, EC 2.7.1.35
   ATP + Pyridoxal ⇌ ADP + Pyridoxal phosphate + H+  (cytosol)
   Genes: 1579__SBML_DOT!SBML_DOT__peg_._35 or 1579__SBML_DOT!SBML_DOT__peg_._1662

3. O-Phospho-4-hydroxy-L-threonine phospho-lyase (adding water), EC 4.2.3.1
   H2O + 4-(Phosphonooxy)-threonine → Phosphate + 4-Hydroxy-L-threonine  (cytosol)
   Genes: 1579__SBML_DOT!SBML_DOT__peg_._1663

4. ATP:pyridoxine 5'-phosphotransferase, EC 2.7.1.-, 2.7.1.35
   ATP + Pyridoxol ⇌ ADP + H+ + Pyridoxine phosphate  (cytosol)
   Genes: 1579__SBML_DOT!SBML_DOT__peg_._35 or 1579__SBML_DOT!SBML_DOT__peg_._1662

5. ATP:pyridoxal 5'-phosphotransferase, EC 2.7.1.35
   ATP + PM ⇌ ADP + H+ + Pyridoxamine phosphate  (cytosol)
   Genes: 1579__SBML_DOT!SBML_DOT__peg_._35 or 1579__SBML_DOT!SBML_DOT__peg_._1662

6. O-Phospho-4-hydroxy-L-threonine:2-oxoglutarate aminotransferase, EC 2.6.1.52
   2-Oxoglutarate + 4-(Phosphonooxy)-threonine ⇌ L-Glutamate + 2-Oxo-3-hydroxy-4-phosphobutanoate  (cytosol)
   Genes: 1579__SBML_DOT!SBML_DOT__peg_._967 or 1579__SBML_DOT!SBML_DOT__peg_._968

7. Pyridoxal 5-phosphate synthase
   L-Glutamine + Glyceraldehyde3-phosphate + D-Ribulose5-phosphate → 3 H2O + Phosphate + Pyridoxal phosphate + L-Glutamate + H+  (cytosol)

Genes: 1579__SBML_DOT!SBML_DOT__peg_._603, 1579__SBML_DOT!SBML_DOT__peg_._35, 1579__SBML_DOT!SBML_DOT__peg_._1662, 1579__SBML_DOT!SBML_DOT__peg_._1663, 1579__SBML_DOT!SBML_DOT__peg_._967, 1579__SBML_DOT!SBML_DOT__peg_._968